A KEGG organism pathway
Organism: Chlamydia trachomatis RC-J/953 (Prokaryotes > Bacteria > Chlamydiota > Chlamydia)
Projected from a reference pathway through KEGG orthologs, so not all of it need apply to this organism.

Reaction sequence 1
Step 1: beta-D-Glucose 6-phosphate => D-Glucono-1,5-lactone 6-phosphate. beta-D-Glucose 6-phosphate + NADP+ <=> D-Glucono-1,5-lactone 6-phosphate + NADPH + H+ (R02736, EC 1.1.1.363, 1.1.1.49). Catalysed by glucose-6-phosphate 1-dehydrogenase: CTRC953_00955. Alternatively: beta-D-Glucose 6-phosphate + NAD+ <=> D-Glucono-1,5-lactone 6-phosphate + NADH + H+ (R10907, EC 1.1.1.363). Catalysed by glucose-6-phosphate 1-dehydrogenase: CTRC953_00955.
Step 2: D-Glucono-1,5-lactone 6-phosphate => 6-Phospho-D-gluconate. D-Glucono-1,5-lactone 6-phosphate + H2O <=> 6-Phospho-D-gluconate (R02035, EC 3.1.1.31). Catalysed by 6-phosphogluconolactonase: CTRC953_00960.
Step 3: 6-Phospho-D-gluconate => D-Ribulose 5-phosphate. 6-Phospho-D-gluconate + NADP+ <=> D-Ribulose 5-phosphate + CO2 + NADPH + H+ (R01528, EC 1.1.1.44). Catalysed by 6-phosphogluconate dehydrogenase: CTRC953_00335. Alternatively: 6-Phospho-D-gluconate + NAD+ <=> D-Ribulose 5-phosphate + CO2 + NADH + H+ (R10221, EC 1.1.1.343). Catalysed by 6-phosphogluconate dehydrogenase: CTRC953_00335.
Step 4: D-Ribulose 5-phosphate <=> D-Xylulose 5-phosphate (R01529, EC 5.1.3.1). Catalysed by ribulose-phosphate 3-epimerase: CTRC953_00630.
Step 5: From the product of step 3: D-Ribulose 5-phosphate <=> D-Ribose 5-phosphate. D-Ribose 5-phosphate <=> D-Ribulose 5-phosphate (R01056, EC 5.3.1.6). Catalysed by ribose 5-phosphate isomerase A: CTRC953_01095.
Step 6: D-Ribose 5-phosphate + D-Xylulose 5-phosphate <=> Sedoheptulose 7-phosphate + D-Glyceraldehyde 3-phosphate. Sedoheptulose 7-phosphate + D-Glyceraldehyde 3-phosphate <=> D-Ribose 5-phosphate + D-Xylulose 5-phosphate (R01641, EC 2.2.1.1). Catalysed by transketolase: CTRC953_03960.
Step 7: Sedoheptulose 7-phosphate + D-Glyceraldehyde 3-phosphate <=> D-Erythrose 4-phosphate + D-Fructose 6-phosphate (R08575, EC 2.2.1.2). Catalysed by transaldolase: CTRC953_01600.
Step 8: D-Erythrose 4-phosphate + D-Xylulose 5-phosphate <=> D-Fructose 6-phosphate + D-Glyceraldehyde 3-phosphate. D-Fructose 6-phosphate + D-Glyceraldehyde 3-phosphate <=> D-Erythrose 4-phosphate + D-Xylulose 5-phosphate (R01067, EC 2.2.1.1). Catalysed by transketolase: CTRC953_03960.
Step 9: D-Fructose 6-phosphate <=> alpha-D-Glucose 6-phosphate. alpha-D-Glucose 6-phosphate <=> D-Fructose 6-phosphate (R13199, EC 5.3.1.9). Catalysed by glucose-6-phosphate isomerase: pgi (CTRC953_01960).
Step 10: alpha-D-Glucose 6-phosphate <=> beta-D-Glucose 6-phosphate (R02739, EC 5.3.1.9). Catalysed by glucose-6-phosphate isomerase: pgi.

Reaction sequence 2
Step 1: Glycerone phosphate <=> D-Glyceraldehyde 3-phosphate. D-Glyceraldehyde 3-phosphate <=> Glycerone phosphate (R01015, EC 5.3.1.1). Catalysed by triosephosphate isomerase (TIM): tpiA (CTRC953_01685).
Step 2: D-Glyceraldehyde 3-phosphate <=> 3-Phospho-D-glyceroyl phosphate. D-Glyceraldehyde 3-phosphate + Orthophosphate + NAD+ <=> 3-Phospho-D-glyceroyl phosphate + NADH + H+ (R01061, EC 1.2.1.12). Catalysed by glyceraldehyde 3-phosphate dehydrogenase (phosphorylating): CTRC953_02660.
Step 3: 3-Phospho-D-glyceroyl phosphate <=> 3-Phospho-D-glycerate. ATP + 3-Phospho-D-glycerate <=> ADP + 3-Phospho-D-glyceroyl phosphate (R01512, EC 2.7.2.3). Catalysed by phosphoglycerate kinase: pgk (CTRC953_03655).
Step 4: 3-Phospho-D-glycerate <=> 2-Phospho-D-glycerate. 2-Phospho-D-glycerate <=> 3-Phospho-D-glycerate (R01518, EC 5.4.2.11). Catalysed by 2,3-bisphosphoglycerate-dependent phosphoglycerate mutase: CTRC953_03805.
Step 5: 2-Phospho-D-glycerate <=> Phosphoenolpyruvate. 2-Phospho-D-glycerate <=> Phosphoenolpyruvate + H2O (R00658, EC 4.2.1.11). Catalysed by enolase 1/2/3: eno (CTRC953_03080).
Step 6: Phosphoenolpyruvate => Pyruvate. ATP + Pyruvate <=> ADP + Phosphoenolpyruvate (R00200, EC 2.7.1.40). Catalysed by pyruvate kinase: CTRC953_01710.

Reaction sequence 3 (genes listed for only part of it)
Step 1: CO2 + D-Ribulose 1,5-bisphosphate => 3-Phospho-D-glycerate. Reaction R00024. No gene is listed for this step.
Step 2: 3-Phospho-D-glycerate <=> 3-Phospho-D-glyceroyl phosphate. Reaction R01512 (pgk), as in step 3 of reaction sequence 2.
Step 3: 3-Phospho-D-glyceroyl phosphate <=> D-Glyceraldehyde 3-phosphate. Reaction R01061 (CTRC953_02660), as in step 2 of reaction sequence 2.
Step 4: D-Glyceraldehyde 3-phosphate <=> Glycerone phosphate. Reaction R01015 (tpiA), as in step 1 of reaction sequence 2.
Step 5: D-Glyceraldehyde 3-phosphate + Glycerone phosphate <=> D-Fructose 1,6-bisphosphate. D-Fructose 1,6-bisphosphate <=> Glycerone phosphate + D-Glyceraldehyde 3-phosphate (R01068, EC 4.1.2.13). Catalysed by fructose-bisphosphate aldolase, class I: CTRC953_01105.
Step 6: D-Fructose 1,6-bisphosphate => D-Fructose 6-phosphate. Reaction R00762. No gene is listed for this step.
Step 7: D-Fructose 6-phosphate + D-Glyceraldehyde 3-phosphate <=> D-Erythrose 4-phosphate + D-Xylulose 5-phosphate. Reaction R01067 (CTRC953_03960), as in step 8 of reaction sequence 1.
Step 8: D-Erythrose 4-phosphate + Glycerone phosphate => Sedoheptulose 1,7-bisphosphate. Sedoheptulose 1,7-bisphosphate <=> Glycerone phosphate + D-Erythrose 4-phosphate (R01829, EC 4.1.2.13). Catalysed by fructose-bisphosphate aldolase, class I: CTRC953_01105.
Step 9: From the product of step 7: D-Erythrose 4-phosphate + D-Fructose 6-phosphate <=> Sedoheptulose 7-phosphate + D-Glyceraldehyde 3-phosphate. Reaction R08575 (CTRC953_01600), as in step 7 of reaction sequence 1.
Step 10: From the product of step 8: Sedoheptulose 1,7-bisphosphate => Sedoheptulose 7-phosphate. Reaction R01845. No gene is listed for this step.
Step 11: Sedoheptulose 7-phosphate + D-Glyceraldehyde 3-phosphate <=> D-Ribose 5-phosphate + D-Xylulose 5-phosphate. Reaction R01641 (CTRC953_03960), as in step 6 of reaction sequence 1.
Step 12: D-Ribose 5-phosphate <=> D-Ribulose 5-phosphate. Reaction R01056 (CTRC953_01095), as in step 5 of reaction sequence 1.
Step 13: From the product of step 11: D-Xylulose 5-phosphate <=> D-Ribulose 5-phosphate. Reaction R01529 (CTRC953_00630), as in step 4 of reaction sequence 1.
Step 14: D-Ribulose 5-phosphate => D-Ribulose 1,5-bisphosphate. Reaction R01523. No gene is listed for this step.

Further reactions
* Acetyl-CoA => Malonyl-CoA. ATP + Acetyl-CoA + HCO3- <=> ADP + Orthophosphate + Malonyl-CoA (R00742, EC 6.4.1.2). Catalysed by acetyl-CoA carboxylase, biotin carboxylase subunit: CTRC953_00645; acetyl-CoA carboxylase carboxyl transferase subunit alpha: CTRC953_01360; acetyl-CoA carboxylase carboxyl transferase subunit beta: CTRC953_01505; acetyl-CoA carboxylase biotin carboxyl carrier protein: CTRC953_00640.
* Succinate <=> Fumarate. Quinone + Succinate <=> Hydroquinone + Fumarate (R02164, EC 1.3.5.1). Catalysed by succinate dehydrogenase flavoprotein subunit: sdhA (CTRC953_03105); succinate dehydrogenase iron-sulfur subunit: sdhB (CTRC953_03100); succinate dehydrogenase cytochrome b subunit: CTRC953_03110.
* Oxaloacetate <=> (S)-Malate. (S)-Malate + NAD+ <=> Oxaloacetate + NADH + H+ (R00342, EC 1.1.1.37). Catalysed by malate dehydrogenase: CTRC953_01950.
* Succinate <=> Succinyl-CoA. ATP + Succinate + CoA <=> ADP + Orthophosphate + Succinyl-CoA (R00405, EC 6.2.1.5). Catalysed by succinyl-CoA synthetase alpha subunit: CTRC953_04365; succinyl-CoA synthetase beta subunit: sucC (CTRC953_04360).
* D-Fructose 6-phosphate => D-Fructose 1,6-bisphosphate. ATP + D-Fructose 6-phosphate <=> ADP + D-Fructose 1,6-bisphosphate (R00756, EC 2.7.1.11). Catalysed by 6-phosphofructokinase 1: CTRC953_01055.
* Glycine => L-Serine. 5,10-Methylenetetrahydrofolate + Glycine + H2O <=> Tetrahydrofolate + L-Serine (R00945, EC 2.1.2.1). Catalysed by glycine hydroxymethyltransferase: CTRC953_02245.
* Glycine => Ammonia. Glycine + Tetrahydrofolate + NAD+ <=> 5,10-Methylenetetrahydrofolate + Ammonia + CO2 + NADH + H+ (R01221, EC 1.4.1.27). Catalysed by dihydrolipoyl dehydrogenase: CTRC953_02930; glycine cleavage system H protein: CTRC953_01445.
* 10-Formyltetrahydrofolate => 5,10-Methenyltetrahydrofolate. 5,10-Methenyltetrahydrofolate + H2O <=> 10-Formyltetrahydrofolate + H+ (R01655, EC 3.5.4.9). Catalysed by methylenetetrahydrofolate dehydrogenase (NADP+) / methenyltetrahydrofolate cyclohydrolase: CTRC953_00415.
* 5,10-Methenyltetrahydrofolate => 5,10-Methylenetetrahydrofolate. 5,10-Methylenetetrahydrofolate + NADP+ <=> 5,10-Methenyltetrahydrofolate + NADPH (R01220, EC 1.5.1.5). Catalysed by methylenetetrahydrofolate dehydrogenase (NADP+) / methenyltetrahydrofolate cyclohydrolase: CTRC953_00415.
* Dihydrolipoylprotein => Lipoylprotein. Dihydrolipoylprotein + NAD+ <=> Lipoylprotein + NADH + H+ (R03815, EC 1.8.1.4). Catalysed by dihydrolipoyl dehydrogenase: CTRC953_02930.
* Pyruvate => Acetyl-CoA. Pyruvate + CoA + NAD+ <=> Acetyl-CoA + CO2 + NADH + H+ (R00209, EC 1.2.1.104). Catalysed by pyruvate dehydrogenase E1 component subunit alpha: CTRC953_01260; pyruvate dehydrogenase E1 component subunit beta: CTRC953_01265; dihydrolipoyl dehydrogenase: CTRC953_02930; pyruvate dehydrogenase E2 component (dihydrolipoyllysine-residue acetyltransferase): CTRC953_01270.
* 2-Oxoglutarate => Succinyl-CoA. 2-Oxoglutarate + CoA + NAD+ <=> Succinyl-CoA + CO2 + NADH + H+ (R08549, EC 1.2.1.105). Catalysed by 2-oxoglutarate dehydrogenase E1 component: sucA (CTRC953_00290); dihydrolipoyl dehydrogenase: CTRC953_02930; 2-oxoglutarate dehydrogenase E2 component (dihydrolipoamide succinyltransferase): CTRC953_00295, CTRC953_02075.
* alpha-D-Glucose 6-phosphate <=> beta-D-Fructose 6-phosphate (R02740, EC 5.3.1.9). Catalysed by glucose-6-phosphate isomerase: pgi.

This pathway is Carbon metabolism - Chlamydia trachomatis RC-J/953.
KEGG pathway cthj01200
Class: Pathway map

Carbon metabolism is the most basic aspect of life. This map presents an overall view of central carbon metabolism, where the number of carbons is shown for each compound denoted by a circle, excluding a cofactor (CoA, CoM, THF, or THMPT) that is replaced by an asterisk. The map contains carbon utilization pathways of glycolysis (map00010), pentose phosphate pathway (map00030), and citrate cycle (map00020), and six known carbon fixation pathways (map00710 and map00720) as well as some pathways of methane metabolism (map00680). The six carbon fixation pathways are: (1) reductive pentose phosphate cycle (Calvin cycle) in plants and cyanobacteria that perform oxygenic photosynthesis, (2) reductive citrate cycle in photosynthetic green sulfur bacteria and some chemolithoautotrophs, (3) 3-hydroxypropionate bi-cycle in photosynthetic green nonsulfur bacteria, two variants of 4-hydroxybutyrate pathways in Crenarchaeota called (4) hydroxypropionate-hydroxybutyrate cycle and (5) dicarboxylate-hydroxybutyrate cycle, and (6) reductive acetyl-CoA pathway in methanogenic bacteria.

Modules complete in this genome
* Glycolysis, core module involving three-carbon compounds (M00002)
* Pentose phosphate pathway (Pentose phosphate cycle) (M00004)
* Pentose phosphate pathway, oxidative phase, glucose-6P => ribulose-5P (M00006)
* Pentose phosphate pathway, non-oxidative phase, fructose-6P => ribose-5P (M00007)
* Pyruvate oxidation, pyruvate => acetyl-CoA (M00307)
